S70_minglc_871_04-11-2021 (andreas-wagner-uzh/community-assembly-2022): genome-scale metabolic model of an organism or community that the file does not name
File S70_minglc_871_04-11-2021.xml in the GitHub repository andreas-wagner-uzh/community-assembly-2022.

The model has 2163 reactions, 5616 metabolites and 0 genes. Metabolites by compartment: cytosol 4836, periplasm 447, extracellular space 333.
The model file names no subsystems; reactions are grouped by the subsystem or pathway that their identifiers have in BiGG, VMH, KEGG or MetaCyc, so a group may be only a fragment of its pathway.

Subsystems (reactions, genes):
- Transport: 775, 0
- Reactions with no subsystem: 732, 0
- Exchange and demand reactions: 315, 0
- Arginine and proline metabolism: 16, 0
- Purine metabolism: 13, 0
- Phenylalanine metabolism: 13, 0
- Cysteine and methionine metabolism: 12, 0
- Benzoate degradation: 11, 0
- Tyrosine metabolism: 9, 0
- Pyrimidine metabolism: 9, 0
- Glycine, serine and threonine metabolism: 9, 0
- Lysine degradation: 8, 0
- Pyruvate metabolism: 7, 0
- Tryptophan metabolism: 7, 0
- Ascorbate and aldarate metabolism: 7, 0
- Caffeine metabolism: 7, 0
- Aminobenzoate degradation: 7, 0
- Pentose phosphate pathway: 6, 0
- Nicotinate and nicotinamide metabolism: 6, 0
- Vitamin B6 metabolism: 6, 0
- Flavonoid biosynthesis: 6, 0
- Fructose and mannose metabolism: 6, 0
- Retinol metabolism: 5, 0
- Pentose and glucuronate interconversions: 5, 0
- Glyoxylate and dicarboxylate metabolism: 5, 0
- Phenylalanine, tyrosine and tryptophan biosynthesis: 5, 0
- Alanine, aspartate and glutamate metabolism: 5, 0
- Phenylpropanoid biosynthesis: 5, 0
- Folate biosynthesis: 5, 0
- Glycolysis / Gluconeogenesis: 5, 0
- Propanoate metabolism: 5, 0
- Lysine biosynthesis: 4, 0
- Primary bile acid biosynthesis: 4, 0
- Histidine metabolism: 4, 0
- D-Arginine and D-ornithine metabolism: 4, 0
- Amino sugar and nucleotide sugar metabolism: 4, 0
- Glycerophospholipid metabolism: 4, 0
- Pantothenate and CoA biosynthesis: 4, 0
- beta-Alanine metabolism: 3, 0
- One carbon pool by folate: 3, 0
- Citrate cycle (TCA cycle): 3, 0
- 4-hydroxyphenylacetate degradation: 3, 0
- Ubiquinone and other terpenoid-quinone biosynthesis: 3, 0
- Starch and sucrose metabolism: 3, 0
- C5-Branched dibasic acid metabolism: 3, 0
- Galactose metabolism: 3, 0
- Steroid hormone biosynthesis: 3, 0
- Toluene degradation: 3, 0
- Carbon fixation pathways in prokaryotes: 2, 0
- Sulfur metabolism: 2, 0
- Xylene degradation: 2, 0
- Methane metabolism: 2, 0
- Tropane, piperidine and pyridine alkaloid biosynthesis: 2, 0
- Porphyrin and chlorophyll metabolism: 2, 0
- Butanoate metabolism: 2, 0
- Phosphonate and phosphinate metabolism: 2, 0
- Valine, leucine and isoleucine biosynthesis: 2, 0
- Riboflavin metabolism: 2, 0
- D-Glutamine and D-glutamate metabolism: 2, 0
- Fatty acid elongation: 2, 0
- Spodoptera littoralis pheromone biosynthesis: 2, 0
- Carotenoid biosynthesis: 2, 0
- Polycyclic aromatic hydrocarbon degradation: 2, 0
- Glycerolipid metabolism: 2, 0
- sulfur oxidation II (Fe+3-dependent): 1, 0
- L-idonate degradation: 1, 0
- Thiamine metabolism: 1, 0
- sulfide oxidation III (persulfide dioxygenase): 1, 0
- 1,2-propanediol biosynthesis from lactate (engineered): 1, 0
- beta-pyrazole-1-ylalanine biosynthesis: 1, 0
- DDT degradation: 1, 0
- Streptomycin biosynthesis: 1, 0
- cinchona alkaloids biosynthesis: 1, 0
- Biosynthesis of vancomycin group antibiotics: 1, 0
- D-sorbitol biosynthesis I: 1, 0
- aurone biosynthesis: 1, 0
- propene degradation: 1, 0
- Biosynthesis of unsaturated fatty acids: 1, 0
- Cyanoamino acid metabolism: 1, 0
- catechol degradation to beta-ketoadipate: 1, 0
- Caprolactam degradation: 1, 0
- Styrene degradation: 1, 0
- adenosylcobalamin biosynthesis II (aerobic): 1, 0
- L-glutamate degradation V (via hydroxyglutarate): 1, 0
- Biotin metabolism: 1, 0
- D-galacturonate degradation II: 1, 0
- L-lysine degradation VI: 1, 0
- Terpenoid backbone biosynthesis: 1, 0
- Butirosin and neomycin biosynthesis: 1, 0
- L-proline biosynthesis IV: 1, 0
- choline-O-sulfate degradation: 1, 0
- Valine, leucine and isoleucine degradation: 1, 0
- Polyketide sugar unit biosynthesis: 1, 0
- L-arginine degradation XI: 1, 0
- manganese oxidation I: 1, 0
- Inositol phosphate metabolism: 1, 0
- bile acid biosynthesis, neutral pathway: 1, 0
- superpathway of hexitol degradation (bacteria): 1, 0
- Chlorocyclohexane and chlorobenzene degradation: 1, 0
- Biosynthesis of 12-, 14- and 16-membered macrolides: 1, 0
- homospermidine biosynthesis: 1, 0
- acetone degradation II (to acetoacetate): 1, 0
- Carbon fixation in photosynthetic organisms: 1, 0
- Glutathione metabolism: 1, 0
- formaldehyde oxidation II (glutathione-dependent): 1, 0

Biomass reaction ECOLI_1_Biomass: H2O [cytosol] + ATP [cytosol] + NAD [cytosol] + NADP [cytosol] + CoA [cytosol] + FAD [cytosol] + Pyridoxal phosphate [cytosol] + S-Adenosyl-L-methionine [cytosol] + Fe2+ [cytosol] + L-Glutamate [cytosol] + Heme [cytosol] + Manganese [cytosol] + Glycine [cytosol] + Zn2+ [cytosol] + L-Alanine [cytosol] + GTP [cytosol] + L-Lysine [cytosol] + L-Aspartate [cytosol] + Sulfate [cytosol] + L-Arginine [cytosol] + CTP [cytosol] + L-Glutamine [cytosol] + L-Serine [cytosol] + TPP [cytosol] + L-Methionine [cytosol] + UTP [cytosol] + Ca2+ [cytosol] + L-Tryptophan [cytosol] + L-Phenylalanine [cytosol] + L-Tyrosine [cytosol] + L-Cysteine [cytosol] + Tetrahydrofolate [cytosol] + C00115 [cytosol] + L-Leucine [cytosol] + dATP [cytosol] + L-Histidine [cytosol] + 5-10-Methylenetetrahydrofolate [cytosol] + L-Proline [cytosol] + L-Asparagine [cytosol] + Co2+ [cytosol] + L-Valine [cytosol] + L-Threonine [cytosol] + 10-Formyltetrahydrofolate [cytosol] + K+ [cytosol] + Riboflavin [cytosol] + dGTP [cytosol] + Mg [cytosol] + L-Isoleucine [cytosol] + dCTP [cytosol] + TTP [cytosol] + Siroheme [cytosol] + NH3 [cytosol] + C03543 [cytosol] + 2-Octaprenyl-6-hydroxyphenol [cytosol] + kdo2-lipid iva [extracellular space] + Molybdate [cytosol] + cu2 [cytosol] + fe3 [cytosol] + murein5px4p [periplasm] + Phosphatidylethanolamine (dihexadecanoyl, n-C16:0) [cytosol] + pe160 [periplasm] + Phosphatidylethanolamine (dihexadec-9enoyl, n-C16:1) [cytosol] + pe161 [periplasm] => ADP [cytosol] + Phosphate [cytosol] + PPi [cytosol] + H+ [cytosol]

Biomass reaction E. coli biomass objective function (iJO1366) - WT - with 53.95 GAM estimate: 0.000223 2-Demethylmenaquinol 8 [cytosol] + 2.5e-05 [2Fe-2S] iron-sulfur cluster [cytosol] + 0.000248 [4Fe-4S] iron-sulfur cluster [cytosol] + 48.7529 H2O [cytosol] + 54.12 ATP [cytosol] + 0.001787 NAD [cytosol] + 4.5e-05 NADH [cytosol] + 0.000335 NADPH [cytosol] + 0.000112 NADP [cytosol] + 0.000168 CoA [cytosol] + 0.000223 FAD [cytosol] + 0.000223 Pyridoxal phosphate [cytosol] + 0.000223 S-Adenosyl-L-methionine [cytosol] + 0.006388 Fe2+ [cytosol] + 0.000279 Acetyl-CoA [cytosol] + 0.255712 L-Glutamate [cytosol] + 0.000223 Heme [cytosol] + 0.000658 Manganese [cytosol] + 0.595297 Glycine [cytosol] + 0.000324 Zn2+ [cytosol] + 0.499149 L-Alanine [cytosol] + 0.209121 GTP [cytosol] + 0.333448 L-Lysine [cytosol] + 0.234232 L-Aspartate [cytosol] + 0.000223 GSH [cytosol] + 0.004126 Sulfate [cytosol] + 0.28742 L-Arginine [cytosol] + 0.129799 CTP [cytosol] + 0.255712 L-Glutamine [cytosol] + 0.209684 L-Serine [cytosol] + 0.000223 TPP [cytosol] + 0.149336 L-Methionine [cytosol] + 0.140101 UTP [cytosol] + 0.004952 Ca2+ [cytosol] + 0.055234 L-Tryptophan [cytosol] + 0.180021 L-Phenylalanine [cytosol] + 0.133993 L-Tyrosine [cytosol] + 3.1e-05 Malonyl-CoA [cytosol] + 9.8e-05 Succinyl-CoA [cytosol] + 0.088988 L-Cysteine [cytosol] + 0.000223 Tetrahydrofolate [cytosol] + 2e-06 btn [cytosol] + 0.437778 L-Leucine [cytosol] + 0.024805 dATP [cytosol] + 0.03327 Putrescine [cytosol] + 0.092056 L-Histidine [cytosol] + 0.000223 5-10-Methylenetetrahydrofolate [cytosol] + 0.214798 L-Proline [cytosol] + 0.234232 L-Asparagine [cytosol] + 2.4e-05 Co2+ [cytosol] + 0.154187 glycogen [cytosol] + 0.411184 L-Valine [cytosol] + 0.246506 L-Threonine [cytosol] + 0.000223 adocbl [cytosol] + 0.000223 10-Formyltetrahydrofolate [cytosol] + 0.18569 K+ [cytosol] + 0.000223 chor [cytosol] + 0.000223 Riboflavin [cytosol] + 0.025612 dGTP [cytosol] + 0.000307 ni2 [cytosol] + 0.008253 Mg [cytosol] + 0.006744 Spermidine [cytosol] + 0.000223 QH2 [cytosol] + 0.282306 L-Isoleucine [cytosol] + 0.000223 5mthf [cytosol] + 0.025612 dCTP [cytosol] + 0.024805 TTP [cytosol] + 0.004952 cl [cytosol] + 0.000223 Siroheme [cytosol] + 0.012379 NH3 [cytosol] + 5.5e-05 udcpdp [cytosol] + 0.000223 Menaquinol [cytosol] + 7e-06 Molybdate [cytosol] + 0.000116 Bis-molybdopterin guanine dinucleotide [cytosol] + 0.002944 clpn160 [periplasm] + 0.00229 clpn161 [periplasm] + 0.00118 clpn181 [periplasm] + 0.008151 colipa [extracellular space] + 0.000674 cu2 [cytosol] + 0.000223 Enterochelin [cytosol] + 0.007428 fe3 [cytosol] + 0.000223 Heme O C49H56FeN4O5 [cytosol] + 3e-06 Lipoate (protein bound) [cytosol] + 7e-06 Molybdopterin cytosine dinucleotide [cytosol] + 7e-06 Molybdopterin guanine dinucleotide [cytosol] + 0.001345 murein3p3p [periplasm] + 0.000605 murein3px4p [periplasm] + 0.005381 murein4p4p [periplasm] + 0.005448 murein4px4p [periplasm] + 0.000673 murein4px4px4p [periplasm] + 0.012366 Phosphatidylethanolamine (dihexadecanoyl, n-C16:0) [cytosol] + 0.031798 pe160 [periplasm] + 0.009618 Phosphatidylethanolamine (dihexadec-9enoyl, n-C16:1) [cytosol] + 0.024732 pe161 [periplasm] + 0.004957 Phosphatidylethanolamine (dioctadec-11-enoyl, n-C18:1) [cytosol] + 0.012747 pe181 [periplasm] + 0.005707 Phosphatidylglycerol (dihexadecanoyl, n-C16:0) [cytosol] + 0.004892 pg160 [periplasm] + 0.004439 Phosphatidylglycerol (dihexadec-9-enoyl, n-C16:1) [cytosol] + 0.003805 pg161 [periplasm] + 0.002288 Phosphatidylglycerol (dioctadec-11-enoyl, n-C18:1) [cytosol] + 0.001961 pg181 [periplasm] => 53.95 ADP [cytosol] + 53.9459 Phosphate [cytosol] + 0.749831 PPi [cytosol] + 53.95 H+ [cytosol]